# C5-Branched dibasic acid metabolism - Escherichia coli O55:H7 RM12579 (EPEC)
KEGG pathway elr00660
Organism: Escherichia coli O55:H7 RM12579 (EPEC) (Prokaryotes > Bacteria > Enterobacteria > Escherichia)
Derived from the reference map by orthology, which does not show that the pathway is active here.
Only part of this genome's gene assignments is listed here.
Class: Metabolism > Carbohydrate metabolism

Isoleucine biosynthesis, pyruvate => 2-oxobutanoate (module M00535, partly present):
(1) Pyruvate => (R)-2-Methylmalate. Reaction R07399.
(2) (R)-2-Methylmalate <=> 2-Methylmaleate. (R)-2-Methylmalate <=> 2-Methylmaleate + H2O (R03896, EC 4.2.1.35). Catalysed by 3-isopropylmalate/(R)-2-methylmalate dehydratase large subunit: ECO55CA74_00365; 3-isopropylmalate/(R)-2-methylmalate dehydratase small subunit: leuD (ECO55CA74_00360).
(3) 2-Methylmaleate <=> D-erythro-3-Methylmalate. 2-Methylmaleate + H2O <=> D-erythro-3-Methylmalate (R03898, EC 4.2.1.35). Catalysed by 3-isopropylmalate/(R)-2-methylmalate dehydratase large subunit: ECO55CA74_00365; 3-isopropylmalate/(R)-2-methylmalate dehydratase small subunit: leuD.
(4) D-erythro-3-Methylmalate <=> 2-Oxobutanoate. 2-Oxobutanoate + CO2 + NADH + H+ <=> D-erythro-3-Methylmalate + NAD+ (R00994, EC 1.1.1.85). Catalysed by 3-isopropylmalate dehydrogenase: ECO55CA74_00370.

Further reactions:
- Pyruvate => (S)-2-Acetolactate. (S)-2-Acetolactate + CO2 <=> 2 Pyruvate (R00226, EC 2.2.1.6). Catalysed by acetolactate synthase I/II/III large subunit: ECO55CA74_00385, ECO55CA74_21435, ECO55CA74_21885; acetolactate synthase I/III small subunit: ilvH (ECO55CA74_00390), ECO55CA74_21430; acetolactate synthase II small subunit: ilvM (ECO55CA74_21890).
- L-threo-3-Methylaspartate <=> L-Glutamate (R00262, EC 5.4.99.1). Catalysed by methylaspartate mutase sigma subunit: ECO55CA74_04355; methylaspartate mutase epsilon subunit: ECO55CA74_04345.
- Itaconate <=> Itaconyl-CoA. ATP + Itaconate + CoA <=> ADP + Orthophosphate + Itaconyl-CoA (R02404, EC 6.2.1.5). Catalysed by succinyl-CoA synthetase alpha subunit: ECO55CA74_04300; succinyl-CoA synthetase beta subunit: sucC (ECO55CA74_04295).
- L-threo-3-Methylaspartate => Mesaconate. L-threo-3-Methylaspartate <=> Mesaconate + Ammonia (R03696, EC 4.3.1.2). Catalysed by methylaspartate ammonia-lyase: ECO55CA74_04340.
